De Novo Triacylglycerol Biosynthesis TG(10:0/a-21:0/a-25:0) (SMP0105114, PW106155)

Organism: Rattus norvegicus
Category: Metabolic

Description
A triglyceride (TG, triacylglycerol, TAG, or triacylglyceride) is an ester derived from glycerol and three fatty acids. Triglycerides are the main constituents of body fat in humans and other animals, as well as vegetable fat. They are also present in the blood to enable the bidirectional transference of adipose fat and blood glucose from the liver, and are a major component of human skin oils (Wikipedia). De novo biosynthesis of triglycerides is also known as the phosphatidic acid pathway, and it is mainly associated with the liver and adipose tissue. All membrane-localized enzymes are coloured dark green in the image. First, dihydroxyacetone phosphate (or glycerone phosphate) from glycolysis is used by the cytosolic enzyme glycerol-3-phosphate dehydrogenase [NAD(+)] to synthesize sn-glycerol 3-phosphate. Second, the mitochondrial outer membrane enzyme glycerol-3-phosphate acyltransferase esterifies an acyl-group to the sn-1 position of sn-glycerol 3-phosphate to form 1-acyl-sn-glycerol 3-phosphate (lysophosphatidic acid or LPA). The next three steps are localized to the endoplasmic reticulum membrane. The enzyme 1-acyl-sn-glycerol-3-phosphate acyltransferase converts LPA into phosphatidic acid (1,2-diacyl-sn-glycerol 3-phosphate) by esterifying an acyl-group to the sn-2 position of the glycerol backbone. Next, magnesium-dependent phosphatidate phosphatase catalyzes the conversion of phosphatidic acid into diacylglycerol. Last, the enzyme diacylglycerol O-acyltransferase synthesizes triacylglycerol from diacylglycerol and a fatty acyl-CoA.

Reactions
1. NADH + Dihydroxyacetone phosphate + Hydrogen Ion => NAD + Glycerol 3-phosphate; catalysed by Glycerol-3-phosphate dehydrogenase [NAD(+)], cytoplasmic (Gpd1l)
2. Decanoyl-CoA + Glycerol 3-phosphate => Coenzyme A + LPA(10:0/0:0); catalysed by Glycerol-3-phosphate acyltransferase 2, mitochondrial (Gpat2)
3. Transport: LPA(10:0/0:0) [Mitochondrial Outer Membrane] => LPA(10:0/0:0) [Endoplasmic Reticulum Membrane]
4. Anteisoheneicosanoyl-CoA + LPA(10:0/0:0) => Coenzyme A + PA(10:0/a-21:0); catalysed by 1-acylglycerol-3-phosphate O-acyltransferase 1
5. Water + PA(10:0/a-21:0) => DG(10:0/a-21:0/0:0) + Phosphate; catalysed by Lipin 2
6. Anteisopentacosanoyl-CoA + DG(10:0/a-21:0/0:0) => Coenzyme A + TG(10:0/a-21:0/a-25:0); catalysed by Diacylglycerol O-acyltransferase (Dgat1)

Linked pathways
Glycolysis via Dihydroxyacetone phosphate

Proteins
Glycerol-3-phosphate dehydrogenase [NAD(+)] (Gpd1l, D3ZAP9); Glycerol-3-phosphate acyltransferase 2, mitochondrial (Gpat2, D3ZI76); 1-acylglycerol-3-phosphate O-acyltransferase 1; Lipin 2; Diacylglycerol O-acyltransferase 1 (Dgat1, Q9ERM3)

Metabolites
Anteisoheneicosanoyl-CoA; Anteisopentacosanoyl-CoA; Coenzyme A; DG(10:0/a-21:0/0:0); Decanoyl-CoA; Dihydroxyacetone phosphate; Glycerol 3-phosphate; Hydrogen Ion; LPA(10:0/0:0); NAD; NADH; PA(10:0/a-21:0); Phosphate; TG(10:0/a-21:0/a-25:0); Water